One subsystem of AGORA2 Staphylococcus aureus subsp aureus LGA251, a genome-scale metabolic model of Staphylococcus aureus subsp aureus LGA251, version 2.01: 24 reactions and 18 genes.

1. 4-amino-4-deoxychorismate synthase, EC 2.6.1.85
   chorismate + L-glutamine → 4-amino-4-deoxychorismate + L-glutamate  (cytosol)
   Genes: 985006.4.651_21.peg or 985006.4.652_22.peg

2. 4-aminobenzoate synthase, EC 4.1.3.38
   4-amino-4-deoxychorismate → 4-Aminobenzoate + H+ + Pyruvate  (cytosol)
   Genes: 985006.4.653.peg

3. dihydropteroate synthase, EC 2.5.1.15
   2-Amino-4-hydroxy-6-hydroxymethyl-7,8-dihydropteridine + 4-Aminobenzoate → Dihydropteroate + H2O  (cytosol)
   Genes: SARLGA251_RS02405

4. dihydrofolate synthase, EC 6.3.2.12
   ATP + Dihydropteroate + L-glutamate → ADP + 7,8-Dihydrofolate + H+ + phosphate  (cytosol)
   Genes: 985006.4.1569_11_19.peg

5. dihydrofolate reductase, EC 1.5.1.3
   7,8-Dihydrofolate + NADP+ ⇌ Folate + NADPH  (cytosol)
   Genes: SARLGA251_RS07225

6. Dihydrofolate Reductase, EC 1.5.1.3
   7,8-Dihydrofolate + H+ + NADPH ⇌ NADP+ + 5,6,7,8-Tetrahydrofolate  (cytosol)
   Genes: 985006.4.1350_12.peg

7. TetrahydrofolateL-glutamate gamma-ligase (ADP-forming), EC 6.3.2.17
   ATP + L-glutamate + 5,6,7,8-Tetrahydrofolate → ADP + H+ + phosphate + Tetrahydrofolyl-[Glu](2)  (cytosol)
   Genes: 985006.4.1569_11_19.peg

8. Formate-Tetrahydrofolate Ligase, EC 6.3.2.17
   ATP + Formate + 5,6,7,8-Tetrahydrofolate → 10-Formyltetrahydrofolate + ADP + phosphate  (cytosol)
   Genes: SARLGA251_RS08760

9. Folylpolyglutamate Synthetase (10Fthf), EC 6.3.2.17
   10-Formyltetrahydrofolate + ATP + 4 L-glutamate → 10-formyltetrahydrofolate-[Glu](5) + ADP + 3 H2O + H+ + phosphate  (cytosol)
   Genes: SARLGA251_RS08380 and SARLGA251_RS08380

10. Methenyltetrahydrofolate Cyclohydrolase, EC 3.5.4.9
   H2O + 5,10-Methenyltetrahydrofolate ⇌ 10-Formyltetrahydrofolate + H+  (cytosol)
   Genes: SARLGA251_RS08760 or (SARLGA251_RS05275 and SARLGA251_RS05275)

11. dihydropteroate synthase, EC 2.5.1.15
   2-Amino-4-hydroxy-6-hydroxymethyl-7,8-dihydropteridine diphosphate + 4-Aminobenzoate → Dihydropteroate + Diphosphate  (cytosol)
   Genes: 985006.4.454.peg

12. alkaline phosphatase (Dihydroneopterin), EC 3.1.3.1
   7,8-dihydroneopterin 3-triphosphate(4-) + 3 H2O → Dihydroneopterin + 2 H+ + 3 phosphate  (cytosol)
   Genes: SARLGA251_RS13330

13. dihydroneopterin aldolase, EC 4.1.2.25
   Dihydroneopterin → 2-Amino-4-hydroxy-6-hydroxymethyl-7,8-dihydropteridine + glycolaldehyde  (cytosol)
   Genes: 985006.4.455_7.peg

14. 2-amino-4-hydroxy-6-hydroxymethyldihydropteridine diphosphokinase, EC 2.7.6.3
   2-Amino-4-hydroxy-6-hydroxymethyl-7,8-dihydropteridine + ATP → 2-Amino-4-hydroxy-6-hydroxymethyl-7,8-dihydropteridine diphosphate + AMP + H+  (cytosol)
   Genes: 985006.4.456.peg

15. Meso-diaminopimelate D-dehydrogenase, EC 1.4.1.16
   meso-2,6-Diaminoheptanedioate + H2O + NADP+ ⇌ H+ + L-2-Amino-6-oxopimelate + NADPH + Ammonium  (cytosol)
   Genes: 985006.4.1324.peg

16. Dihydroneopterin triphosphate pyrophosphatase, EC 3.6.1.-
   7,8-dihydroneopterin 3-triphosphate(4-) + H2O → Dihydroneopterin monophosphate + H+ + Diphosphate  (cytosol)

17. Dihydroneopterin monophosphate dephosphorylase, EC 3.6.1.-
   Dihydroneopterin monophosphate + H2O → Dihydroneopterin + phosphate  (cytosol)

18. 5-Formethyltetrahydrofolate Cyclo-Ligase, EC 6.3.3.2
   5-formyltetrahydrofolate(2-) + ATP → ADP + 5,10-Methenyltetrahydrofolate + phosphate  (cytosol)
   Genes: SARLGA251_RS07850

19. Methylenetetrahydrofolate Dehydrogenase (NADP), EC 1.5.1.5
   5,10-Methylenetetrahydrofolate + NADP+ ⇌ 5,10-Methenyltetrahydrofolate + NADPH  (cytosol)
   Genes: SARLGA251_RS05275 and SARLGA251_RS05275

20. methylenetetrahydrofolate reductase NADPH2, EC 1.5.1.20
   5-Methyltetrahydrofolate + NADP+ ⇌ 2 H+ + 5,10-Methylenetetrahydrofolate + NADPH  (cytosol)
   Genes: SARLGA251_RS01690

21. GTP 7, 8-8, 9-Dihydrolase, EC 3.5.4.16
   GTP + H2O → Formamidopyrimidine nucleoside triphosphate  (cytosol)
   Genes: SARLGA251_RS02755

22. Formamidopyrimidine Nucleoside Triphosphate 7, 8-8, 9-Dihydrolase, EC 3.5.4.16
   Formamidopyrimidine nucleoside triphosphate + H2O → 2,5-Diaminopyrimidine nucleoside triphosphate + Formate + H+  (cytosol)
   Genes: SARLGA251_RS02755

23. GTP 7, 8-8, 9-Dihydrolase, EC 3.5.4.16
   2,5-Diaminopyrimidine nucleoside triphosphate → 2,5-Diamino-6-(5-triphosphoryl-3,4-trihydroxy-2-oxopentyl)- amino-4-oxopyrimidine  (cytosol)
   Genes: SARLGA251_RS02755

24. 2-Amino-4-Hydroxy-6- (Erythro-1, 2, 3-Trihydroxypropyl) Dihydropteridine Triphosphate 7, 8-8, 9-Dihydrolase, EC 3.5.4.16
   7,8-dihydroneopterin 3-triphosphate(4-) + H2O → 2,5-Diamino-6-(5-triphosphoryl-3,4-trihydroxy-2-oxopentyl)- amino-4-oxopyrimidine  (cytosol)
   Genes: SARLGA251_RS02755

Subsystem: Folate metabolism